Lipoic acid metabolism - Nocardioides sp. S5-5
KEGG pathway nocs00785
Organism: Nocardioides sp. S5-5
Derived from the reference map by orthology, which does not show that the pathway is active here.
Only part of this genome's gene assignments is listed here.
Class: Metabolism > Metabolism of cofactors and vitamins

Glycine cleavage system (module M00621, partly present):
1. Glycine + Lipoylprotein => [Protein]-S8-aminomethyldihydrolipoyllysine + CO2. Reaction R03425.
2. [Protein]-S8-aminomethyldihydrolipoyllysine + Tetrahydrofolate <=> Dihydrolipoylprotein + 5,10-Methylenetetrahydrofolate + Ammonia (R04125, EC 2.1.2.10). Catalysed by glycine cleavage system T protein (aminomethyltransferase): gcvT (ACUP6Y_00830), gcvT (ACUP6Y_09530), gcvT (ACUP6Y_10430).
3. Dihydrolipoylprotein <=> Lipoylprotein. Dihydrolipoylprotein + NAD+ <=> Lipoylprotein + NADH + H+ (R03815, EC 1.8.1.4). Catalysed by dihydrolipoyl dehydrogenase: lpdA (ACUP6Y_06355).
4. From the substrate of step 2: Glycine + Tetrahydrofolate => Ammonia + 5,10-Methylenetetrahydrofolate. Glycine + Tetrahydrofolate + NAD+ <=> 5,10-Methylenetetrahydrofolate + Ammonia + CO2 + NADH + H+ (R01221, EC 1.4.1.27). Catalysed by dihydrolipoyl dehydrogenase: lpdA; glycine cleavage system T protein (aminomethyltransferase): gcvT.

Further reactions:
* Pyruvate + Thiamin diphosphate => 2-(alpha-Hydroxyethyl)thiamine diphosphate. Pyruvate + Thiamin diphosphate <=> 2-(alpha-Hydroxyethyl)thiamine diphosphate + CO2 (R00014, EC 1.2.4.1). Catalysed by pyruvate dehydrogenase E1 component: aceE (ACUP6Y_08990).
* 2-(alpha-Hydroxyethyl)thiamine diphosphate + Enzyme N6-(lipoyl)lysine <=> [Dihydrolipoyllysine-residue acetyltransferase] S-acetyldihydrolipoyllysine + Thiamin diphosphate (R03270, EC 1.2.4.1). Catalysed by pyruvate dehydrogenase E1 component: aceE.
* Enzyme N6-(dihydrolipoyl)lysine <=> Enzyme N6-(lipoyl)lysine. Enzyme N6-(dihydrolipoyl)lysine + NAD+ <=> Enzyme N6-(lipoyl)lysine + NADH + H+ (R07618, EC 1.8.1.4). Catalysed by dihydrolipoyl dehydrogenase: lpdA.
* Links Thiamin diphosphate + 3-Methyl-2-oxobutanoic acid and 2-Methyl-1-hydroxypropyl-ThPP. 3-Methyl-2-oxobutanoic acid + Thiamin diphosphate <=> 2-Methyl-1-hydroxypropyl-ThPP + CO2 (R07599, EC 1.2.4.4). Catalysed by 2-oxoisovalerate dehydrogenase E1 component subunit alpha: pdhA (ACUP6Y_20870).
* Links 2-Methyl-1-hydroxypropyl-ThPP + Enzyme N6-(lipoyl)lysine and Thiamin diphosphate + [Dihydrolipoyllysine-residue (2-methylpropanoyl)transferase] S-(2-methylpropanoyl)dihydrolipoyllysine. 2-Methyl-1-hydroxypropyl-ThPP + Enzyme N6-(lipoyl)lysine <=> [Dihydrolipoyllysine-residue (2-methylpropanoyl)transferase] S-(2-methylpropanoyl)dihydrolipoyllysine + Thiamin diphosphate (R07600, EC 1.2.4.4). Catalysed by 2-oxoisovalerate dehydrogenase E1 component subunit alpha: pdhA.
* Links Thiamin diphosphate + 4-Methyl-2-oxopentanoate and 3-Methyl-1-hydroxybutyl-ThPP. 4-Methyl-2-oxopentanoate + Thiamin diphosphate <=> 3-Methyl-1-hydroxybutyl-ThPP + CO2 (R07601, EC 1.2.4.4). Catalysed by 2-oxoisovalerate dehydrogenase E1 component subunit alpha: pdhA.
* Links 3-Methyl-1-hydroxybutyl-ThPP + Enzyme N6-(lipoyl)lysine and Thiamin diphosphate + [Dihydrolipoyllysine-residue (2-methylpropanoyl)transferase] S-(3-methylbutanoyl)dihydrolipoyllysine. 3-Methyl-1-hydroxybutyl-ThPP + Enzyme N6-(lipoyl)lysine <=> [Dihydrolipoyllysine-residue (2-methylpropanoyl)transferase] S-(3-methylbutanoyl)dihydrolipoyllysine + Thiamin diphosphate (R07602, EC 1.2.4.4). Catalysed by 2-oxoisovalerate dehydrogenase E1 component subunit alpha: pdhA.
* Links Thiamin diphosphate + (S)-3-Methyl-2-oxopentanoic acid and 2-Methyl-1-hydroxybutyl-ThPP. (S)-3-Methyl-2-oxopentanoic acid + Thiamin diphosphate <=> 2-Methyl-1-hydroxybutyl-ThPP + CO2 (R07603, EC 1.2.4.4). Catalysed by 2-oxoisovalerate dehydrogenase E1 component subunit alpha: pdhA.
* Links 2-Methyl-1-hydroxybutyl-ThPP + Enzyme N6-(lipoyl)lysine and Thiamin diphosphate + [Dihydrolipoyllysine-residue (2-methylpropanoyl)transferase] S-(2-methylbutanoyl)dihydrolipoyllysine. 2-Methyl-1-hydroxybutyl-ThPP + Enzyme N6-(lipoyl)lysine <=> [Dihydrolipoyllysine-residue (2-methylpropanoyl)transferase] S-(2-methylbutanoyl)dihydrolipoyllysine + Thiamin diphosphate (R07604, EC 1.2.4.4). Catalysed by 2-oxoisovalerate dehydrogenase E1 component subunit alpha: pdhA.
